Lactobacillus amylovorus GRL 1112 (Tjmoutinho/Lactobacillus): Sphingolipid metabolism
Organism: Lactobacillus amylovorus GRL 1112
4 reactions and 3 genes.
The model file names no subsystems; reactions are grouped by the subsystem or pathway that their identifiers have in BiGG, VMH, KEGG or MetaCyc, so a group may be only a fragment of its pathway.

1. beta-D-Galactosyl-1,4-beta-D-glucosylceramide galactohydrolase (rxn11567_c), EC 3.2.1.23
   H2O + LacCer ⇌ Galactose + Glucocerebroside  (cytosol)
   Genes: 695560_._3_._peg_._1646

2. beta-D-Galactosyl-1,4-beta-D-glucosylceramide galactohydrolase (rxn02409_c), EC 3.2.1.23
   H2O + LacCer ⇌ beta D-Galactose + Glucocerebroside  (cytosol)
   Genes: 695560_._3_._peg_._1646

3. Sphingomyelin cholinephosphohydrolase (rxn01844_c), EC 3.1.4.12
   H2O + Sphingomyelin ⇌ H+ + Ceramide + Phosphocholine  (cytosol)
   Genes: 695560_._3_._peg_._993

4. Acylneuraminyl hydrolase (rxn02821_c), EC 3.2.1.18
   Neu5Ac + Cerebroside ⇌ H2O + GM4  (cytosol)
   Genes: 695560_._3_._peg_._930

Genes: 695560_._3_._peg_._1646, 695560_._3_._peg_._993, 695560_._3_._peg_._930